One subsystem of 208479.0 (lanl/friendlyNets), a genome-scale metabolic model of Enterocloster bolteae: 15 reactions and 32 genes.
The model file names no subsystems; reactions are grouped by the subsystem or pathway that their identifiers have in BiGG, VMH, KEGG or MetaCyc, so a group may be only a fragment of its pathway.

1. Carbon-dioxide:ammonia ligase (ADP-forming,carbamate-phosphorylating), EC 6.3.4.16, 6.3.4.16-
   H2O + 2 ATP + CO2 + NH3 => Carbamoylphosphate + 2 ADP + Phosphate + 3 H+  (cytosol)
   Genes: UOX68231.1

2. L-Aspartic acid:oxygen oxidoreductase (deaminating), EC 1.4.3.16, 1.4.3.2
   O2 + H2O + L-Aspartate => NH3 + H2O2 + Oxaloacetate  (cytosol)
   Genes: UOX72160.1

3. L-Aspartate:2-oxoglutarate aminotransferase, EC 2.6.1.1
   2-Oxoglutarate + L-Aspartate <=> L-Glutamate + Oxaloacetate  (cytosol)
   Genes: UOX72534.1 or UOX70480.1 or UOX69722.1 or UOX69885.1 or UOX68133.1 or UOX72534.1 or UOX67475.1 or UOX70457.1 or UOX70481.1

4. L-glutamine:D-fructose-6-phosphate isomerase (deaminating), EC 2.6.1.16
   L-Glutamine + D-fructose-6-phosphate <=> L-Glutamate + D-Glucosamine phosphate  (cytosol)
   Genes: UOX72066.1

5. L-Glutamate:NAD+ oxidoreductase (deaminating), EC 1.4.1.2, 1.4.1.3, 1.4.1.4
   H2O + NAD + L-Glutamate <=> NADH + NH3 + 2-Oxoglutarate + H+  (cytosol)
   Genes: UOX69453.1 or UOX69728.1

6. L-Glutamate:NADP+ oxidoreductase (deaminating), EC 1.4.1.3, 1.4.1.4
   H2O + NADP + L-Glutamate <=> NADPH + NH3 + 2-Oxoglutarate + H+  (cytosol)
   Genes: UOX71220.1 or UOX71483.1 or UOX71129.1 or UOX70635.1 or UOX71482.1 or UOX69769.1 or UOX69435.1 or UOX69453.1 or UOX69728.1

7. L-Glutamate:NADP+ oxidoreductase (transaminating), EC 1.4.1.13
   NADP + 2 L-Glutamate <=> NADPH + 2-Oxoglutarate + L-Glutamine + H+  (cytosol)
   Genes: (UOX71220.1 or UOX71483.1 or UOX71129.1) and (UOX70635.1 or UOX71482.1 or UOX69769.1)

8. L-aspartate:L-glutamine amido-ligase (AMP-forming), EC 6.3.5.4
   L-Glutamine + H2O + ATP + L-Aspartate => L-Asparagine + PPi + AMP + L-Glutamate + 2 H+  (cytosol)
   Genes: UOX72514.1

9. L-Glutamate:ammonia ligase (ADP-forming), EC 6.3.1.2
   ATP + NH3 + L-Glutamate => ADP + Phosphate + L-Glutamine + H+  (cytosol)
   Genes: UOX68223.1 or UOX69848.1

10. L-Glutamine amidohydrolase, EC 3.5.1.2, 3.5.1.38, 6.3.5.4
   H2O + L-Glutamine => NH3 + L-Glutamate  (cytosol)
   Genes: UOX68192.1 or UOX68193.1 or UOX71470.1

11. L-Asparagine amidohydrolase, EC 3.5.1.1, 3.5.1.38
   H2O + L-Asparagine => NH3 + L-Aspartate  (cytosol)
   Genes: UOX67524.1

12. L-Aspartate:ammonia ligase (AMP-forming), EC 6.3.1.1, 6.3.5.4
   ATP + NH3 + L-Aspartate => PPi + AMP + 2 H+ + L-Asparagine  (cytosol)
   Genes: UOX70740.1

13. L-Citrulline:L-aspartate ligase (AMP-forming), EC 6.3.4.5
   Citrulline + ATP + L-Aspartate => PPi + AMP + 2 H+ + L-Argininosuccinate  (cytosol)
   Genes: UOX70678.1

14. 2-(Nomega-L-arginino)succinate arginine-lyase (fumarate-forming), EC 4.3.2.1
   L-Argininosuccinate <=> L-Arginine + Fumarate  (cytosol)
   Genes: UOX70545.1 or UOX70649.1

15. L-Aspartate ammonia-lyase, EC 3.5.1.38, 4.3.1.1
   L-Aspartate <=> NH3 + Fumarate  (cytosol)
   Genes: UOX71318.1

Genes: UOX72160.1, UOX72514.1, UOX70545.1, UOX70649.1, UOX70740.1, UOX72066.1, UOX69453.1, UOX69728.1, UOX68223.1, UOX69848.1, UOX68231.1, UOX68192.1, UOX68193.1, UOX71470.1, UOX71220.1, UOX71483.1, UOX71129.1, UOX70635.1, UOX71482.1, UOX69769.1, UOX69435.1, UOX72534.1, UOX70480.1, UOX69722.1, UOX69885.1, UOX68133.1, UOX67475.1, UOX70457.1, UOX70481.1, UOX70678.1, UOX67524.1, UOX71318.1

Subsystem: Alanine, aspartate and glutamate metabolism